One subsystem of sf301 (PaulineGHG/aucomana), a genome-scale metabolic model of an organism or community that the file does not name: 8 reactions and 10 genes.

- 2 D-alanine + ATP → H+ + D-alanyl-D-alanine + phosphate + ADP in the cytosol. D-alanine-D-alanine ligase B, encoded by (SF0089) or (SF0232).
- UDP-N-acetyl-α-D-muramoyl-L-alanyl-γ-D-glutamyl-meso-2,6-diaminopimelate + ATP + D-alanyl-D-alanine → H+ + phosphate + ADP + UDP-N-acetyl-α-D-muramoyl-L-alanyl-γ-D-glutamyl-meso-2,6-diaminopimeloyl-D-alanyl-D-alanine in the cytosol. UDP-N-acetylmuramoyl-L-alanyl-D-glutamyl-meso-2,6-diaminopimelate ligase, encoded by SF0083.
- L-glutamate ⇌ D-glutamate in the cytosol. glutamate racemase, encoded by SF2500 and SF4049.
- UDP-N-acetyl-α-D-muramoyl-L-alanine + ATP + D-glutamate → UDP-N-acetyl-α-D-muramoyl-L-alanyl-D-glutamate + phosphate + ADP + H+ in the cytosol. UDP-N-acetylmuramoylalanine-D-glutamate ligase, encoded by SF0085.
- ATP + meso-diaminopimelate + UDP-N-acetyl-α-D-muramoyl-L-alanyl-D-glutamate → UDP-N-acetyl-α-D-muramoyl-L-alanyl-γ-D-glutamyl-meso-2,6-diaminopimelate + phosphate + ADP + H+ in the cytosol. UDP-N-acetylmuramoyl-L-alanyl-D-glutamate:meso-2,6-, encoded by SF0082.
- UDP-N-acetyl-α-D-glucosamine + phosphoenolpyruvate → UDP-N-acetyl-α-D-glucosamine-enolpyruvate + phosphate in the cytosol. UDP-N-glucosamine 1-carboxyvinyltransferase, encoded by SF3229.
- H+ + NADPH + UDP-N-acetyl-α-D-glucosamine-enolpyruvate → NADP+ + UDP-N-acetyl-α-D-muramate in the cytosol. UDP-N-acetylenolpyruvoylglucosamine reductase, encoded by SF4050.
- L-alanine + ATP + UDP-N-acetyl-α-D-muramate → H+ + UDP-N-acetyl-α-D-muramoyl-L-alanine + phosphate + ADP in the cytosol. L-alanine adding enzyme, UDP-N-acetyl-muramate:alanine ligase, encoded by SF0088.

Genes: SF0089, SF0232, SF2500, SF4049, SF0088, SF0085, SF0083, SF0082, SF3229, SF4050

Subsystem: UDP-N-acetylmuramoyl-pentapeptide biosynthesis I (meso-diaminopimelate containing)